m-cresol degradation in an organism or community that the file does not name
Subsystem of SRR22360846_bin.1 (ParkinsonLab/Chicken_microbiome), a genome-scale metabolic model of an organism or community that the file does not name. It holds 5 reactions and 1 gene.

1. Phenylethylalcohol:NAD+ oxidoreductase, EC 1.1.1.1
   NAD + 2-phenylethanol <=> H+ + NADH + alpha-Tolualdehyde  (cytosol)
   Genes: k141_73194_14864_13722
   KEGG R02611; MetaNetX MNXR95722

2. 4-Hydroxyphenylethanol:NAD+ oxidoreductase, EC 1.1.1.1
   NAD + Tyrosol <=> H+ + NADH + 4-Hydroxyphenylacetaldehyde  (cytosol)
   Genes: k141_73194_14864_13722
   KEGG R04304; MetaNetX MNXR108795

3. p-Methylbenzaldehyde:NADP+ oxidoreductase, EC 1.2.1.28
   H2O + NADP + p-Tolualdehyde <=> 2 H+ + NADPH + Toluate  (cytosol)
   KEGG R05289; MetaNetX MNXR109459

4. rxn03934, EC 1.2.1.28
   H2O + NADP + o-Tolualdehyde <=> 2 H+ + NADPH + o-Toluate  (cytosol)
   KEGG R05663; MetaNetX MNXR109745

5. rxn03935, EC 1.2.1.28
   H2O + NADP + m-Tolualdehyde <=> 2 H+ + NADPH + m-toluate  (cytosol)
   KEGG R05664; MetaNetX MNXR109746